Cardiolipin Biosynthesis CL(18:0/18:2(9Z,12Z)/18:4(6Z,9Z,12Z,15Z)/18:1(9Z)) (SMP0650130)

Organism: Rattus norvegicus
Category: Metabolite Pathway / Metabolic

Description
Cardiolipin (CL) is an important component of the inner mitochondrial membrane where it constitutes about 20% of the total lipid composition. It is essential for the optimal function of numerous enzymes that are involved in mitochondrial energy metabolism (Wikipedia). Cardiolipin biosynthesis occurs mainly in the mitochondria, but there also exists an alternative synthesis route for CDP-diacylglycerol that takes place in the endoplasmic reticulum. This second route may supplement this pathway. All membrane-localized enzymes are coloured dark green in the image. First, dihydroxyacetone phosphate (or glycerone phosphate) from glycolysis is used by the cytosolic enzyme glycerol-3-phosphate dehydrogenase [NAD(+)] to synthesize sn-glycerol 3-phosphate. Second, the mitochondrial outer membrane enzyme glycerol-3-phosphate acyltransferase esterifies an acyl-group to the sn-1 position of sn-glycerol 3-phosphate to form 1-acyl-sn-glycerol 3-phosphate (lysophosphatidic acid or LPA). Third, the enzyme 1-acyl-sn-glycerol-3-phosphate acyltransferase converts LPA into phosphatidic acid (PA or 1,2-diacyl-sn-glycerol 3-phosphate) by esterifying an acyl-group to the sn-2 position of the glycerol backbone. PA is then transferred to the inner mitochondrial membrane to continue cardiolipin synthesis. Fourth, magnesium-dependent phosphatidate cytidylyltransferase catalyzes the conversion of PA into CDP-diacylglycerol. Fifth, CDP-diacylglycerol--glycerol-3-phosphate 3-phosphatidyltransferase synthesizes phosphatidylglycerophosphate (PGP). Sixth, phosphatidylglycerophosphatase and protein-tyrosine phosphatase dephosphorylates PGP to form phosphatidylglycerol (PG). Last, cardiolipin synthase catalyzes the synthesis of cardiolipin by transferring a phosphatidyl group from a second CDP-diacylglycerol to PG. It requires a divalent metal cation cofactor.